AGORA2 Streptococcus agalactiae CCUG 37738: Pentose phosphate pathway
Organism: Streptococcus agalactiae CCUG 37738
19 reactions and 34 genes.

1. 5-dehydro-D-gluconate reductase (5DGLCNR), EC 1.1.1.69
   5-Dehydro-D-gluconate + H+ + NADPH <-> D-gluconate + NADP+  (cytosol)
   Genes: WP_000139169.1
   MetaNetX MNXR7181

2. Deoxyribokinase (DRBK), EC 2.7.1.15
   ATP + 2-deoxy-D-ribose -> 2-deoxy-D-ribose 5-phosphate(2-) + ADP + H+  (cytosol)
   Genes: WP_000065863.1 or SAG0061_RS111740
   Rhea 30874; KEGG R02750; MetaNetX MNXR97781

3. 2-Deoxy-D-ribose-5-phosphate acetaldehyde-lyase (DRPAr), EC 4.1.2.4
   2-deoxy-D-ribose 5-phosphate(2-) <-> Acetaldehyde + Glyceraldehyde 3-phosphate  (cytosol)
   Genes: SAG0061_RS119395
   MetaNetX MNXR50871

4. 2-dehydro-3-deoxy-D-gluconate-6-phosphate (EDA_R), EC 4.1.2.14
   2-Dehydro-3-deoxy-D-gluconate 6-phosphate <-> Glyceraldehyde 3-phosphate + Pyruvate  (cytosol)
   Genes: 1154812.3.1691_1.peg or 1154812.3.1984_1.peg
   MetaNetX MNXR55318

5. Transaldolase (TALA), EC 2.2.1.2
   Glyceraldehyde 3-phosphate + Sedoheptulose 7-phosphate <-> D-Erythrose 4-phosphate + D-Fructose 6-phosphate  (cytosol)
   Genes: 1154812.3.1736_41.peg
   KEGG R01827; MetaNetX MNXR104715

6. Sedoheptulose 1,7-bisphosphate D-glyceraldehyde-3-phosphate-lyase (FBA3), EC 4.1.2.13
   Sedoheptulose 1,7-bisphosphate <-> Dihydroxyacetone phosphate + D-Erythrose 4-phosphate  (cytosol)
   Genes: SAG0061_RS111780
   MetaNetX MNXR2186

7. Transketolase (TKT2), EC 2.2.1.1
   D-Erythrose 4-phosphate + D-xylulose 5-phosphate(2-) <-> D-Fructose 6-phosphate + Glyceraldehyde 3-phosphate  (cytosol)
   Genes: 1154812.3.100_43.peg or 1154812.3.101_44.peg or 1154812.3.406_42.peg
   KEGG R01830; MetaNetX MNXR104869

8. Transketolase (TKT1), EC 2.2.1.1
   alpha-D-Ribose 5-phosphate + D-xylulose 5-phosphate(2-) <-> Glyceraldehyde 3-phosphate + Sedoheptulose 7-phosphate  (cytosol)
   Genes: 1154812.3.100_43.peg or 1154812.3.101_44.peg or 1154812.3.406_42.peg
   MetaNetX MNXR104868

9. ATPSedoheptulose 7-phosphate 1-phosphotransferase (PFK_3), EC 2.7.1.11
   ATP + Sedoheptulose 7-phosphate -> ADP + H+ + Sedoheptulose 1,7-bisphosphate  (cytosol)
   Genes: SAG0061_RS113215 or SAG0061_RS113485
   MetaNetX MNXR4174

10. 2-Deoxy-D-Ribose 1-Phosphate 1, 5-Phosphomutase Ec:5.4.2.7 (r0570)
   2-Deoxy-D-ribose 1-phosphate <-> 2-deoxy-D-ribose 5-phosphate(2-)  (cytosol)
   Genes: WP_000077132.1 or QOR44_RS05900 [WP_000077187.1] or WP_000077189.1 or SAG0061_RS05185 or SAG0061_RS119400 or SAG0061_RS121610 or SAG0061_RS02700 or WP_000077175.1
   MetaNetX MNXR4396

11. ATP:Sedoheptulose 1-Phosphotransferase (HMR_9800), EC 2.7.1.3
   Sedoheptulose + ATP <-> Sedoheptulose 1-phosphate + ADP + H+  (cytosol)
   Genes: SAG0061_RS113260
   KEGG R03819

12. Phosphopentomutase (PPM), EC 5.4.2.-, 5.4.2.2, 5.4.2.7
   alpha-D-Ribose 1-phosphate <-> alpha-D-Ribose 5-phosphate  (cytosol)
   Genes: WP_000077189.1 or SAG0061_RS119400 or SAG0061_RS05185 or QOR44_RS05900 [WP_000077187.1] or WP_000077132.1 or WP_000077175.1 or SAG0061_RS02700 or SAG0061_RS121610
   MetaNetX MNXR103115

13. Phosphoribosylpyrophosphate Synthetase (PRPPS), EC 2.7.6.1
   ATP + alpha-D-Ribose 5-phosphate <-> AMP + H+ + 5-Phospho-alpha-D-ribose 1-diphosphate  (cytosol)
   Genes: SAG0061_RS119475 or SAG0061_RS114965
   MetaNetX MNXR103215

14. Ribose-5-Phosphate Isomerase (RPI), EC 5.3.1.6
   alpha-D-Ribose 5-phosphate <-> D-ribulose 5-phosphate(2-)  (cytosol)
   Genes: 1154812.3.18_39.peg
   MetaNetX MNXR104084

15. Ribulose 5-Phosphate 3-Epimerase (RPE), EC 5.1.3.1
   D-ribulose 5-phosphate(2-) <-> D-xylulose 5-phosphate(2-)  (cytosol)
   Genes: (SAG0061_RS118680 or rpe [WP_000106173.1]) or (WP_000139165.1 or SAG0061_RS111530)
   KEGG R01529; MetaNetX MNXR104083

16. D-Xylulose 5-phosphate D-glyceraldehyde-3-phosphate-lyase (XU5PG3PL), EC 4.1.2.22
   phosphate + D-xylulose 5-phosphate(2-) -> Acetyl phosphate + Glyceraldehyde 3-phosphate + H2O  (cytosol)
   Genes: SAG0061_RS113350 or WP_001288399.1
   MetaNetX MNXR79509

17. Ribokinase (RBK), EC 2.7.1.15
   ATP + D-ribose -> ADP + H+ + alpha-D-Ribose 5-phosphate  (cytosol)
   Genes: WP_000065863.1 or SAG0061_RS111740
   MetaNetX MNXR103431

18. D-Ribulokinase (RBK_D), EC 2.7.1.47
   ATP + D-ribulose -> ADP + H+ + D-ribulose 5-phosphate(2-)  (cytosol)
   Genes: WP_000280417.1 or SAG0061_RS112860

19. Xylulokinase (XYLK), EC 2.7.1.17
   ATP + D-xylulose -> ADP + H+ + D-xylulose 5-phosphate(2-)  (cytosol)
   Genes: SAG0061_RS113370
   KEGG R01639; MetaNetX MNXR105255

Genes: WP_000139169.1, WP_000065863.1, SAG0061_RS111740, SAG0061_RS119395, 1154812.3.1691_1.peg, 1154812.3.1984_1.peg, SAG0061_RS111780, SAG0061_RS113260, SAG0061_RS113215, SAG0061_RS113485, WP_000077189.1, SAG0061_RS119400, SAG0061_RS05185, QOR44_RS05900, WP_000077132.1, WP_000077175.1, SAG0061_RS02700, SAG0061_RS121610, SAG0061_RS119475, SAG0061_RS114965, WP_000280417.1, SAG0061_RS112860, SAG0061_RS118680, rpe, WP_000139165.1, SAG0061_RS111530, 1154812.3.18_39.peg, 1154812.3.1736_41.peg, 1154812.3.100_43.peg, 1154812.3.101_44.peg, 1154812.3.406_42.peg, SAG0061_RS113350, WP_001288399.1, SAG0061_RS113370